One subsystem of 1637509.0 (lanl/friendlyNets), a genome-scale metabolic model of Acinetobacter sp. N54.MGS-139: 12 reactions and 36 genes.
The model file names no subsystems; reactions are grouped by the subsystem or pathway that their identifiers have in BiGG, VMH, KEGG or MetaCyc, so a group may be only a fragment of its pathway.

- Octanoyl-CoA + FAD + H+ ⇌ (2E)-Octenoyl-CoA + FADH2 in the cytosol. Octanoyl-CoA:oxygen 2-oxidoreductase (EC 1.3.3.6, 1.3.99.-, 1.3.99.13), encoded by WP_057090077.1 or WP_017481014.1 or WP_017481668.1 or WP_017481644.1 or WP_017482432.1 or WP_017481645.1 or WP_017481539.1 or WP_017481607.1 or WP_005073480.1 or WP_002120514.1 or WP_002114788.1 or WP_017481547.1 or WP_002116803.1 or WP_017482245.1.
- NAD + (S)-3-Hydroxybutyryl-CoA ⇌ NADH + H+ + Acetoacetyl-CoA in the cytosol. (S)-3-Hydroxybutanoyl-CoA:NAD+ oxidoreductase (EC 1.1.1.211, 1.1.1.35), encoded by WP_017481544.1 or WP_017482172.1 or WP_032005705.1 or WP_017481478.1 or WP_107908812.1 or WP_017481541.1 or WP_005803029.1 or WP_032005705.1 or WP_017482394.1 or WP_017480564.1.
- 2 Acetyl-CoA ⇌ CoA + Acetoacetyl-CoA in the cytosol. Acetyl-CoA:acetyl-CoA C-acetyltransferase (EC 2.3.1.9), encoded by WP_017481177.1 or WP_005065826.1 or WP_025468516.1 or WP_017480913.1 or WP_014207591.1 or WP_270893770.1 or WP_270893771.1 or WP_155516298.1 or WP_270893750.1 or WP_017481177.1 or WP_025468516.1 or WP_270893761.1 or WP_014207591.1.
- FAD + H+ + Lauroyl-CoA ⇌ (2E)-Dodecenoyl-CoA + FADH2 in the cytosol. Lauroyl-CoA:(acceptor) 2,3-oxidoreductase (EC 1.3.3.6, 1.3.99.-, 1.3.99.13), encoded by WP_057090077.1 or WP_017481014.1 or WP_017481668.1 or WP_017481644.1 or WP_017482432.1 or WP_017481645.1 or WP_017481539.1 or WP_017481607.1 or WP_005073480.1 or WP_002120514.1 or WP_002114788.1 or WP_017481547.1 or WP_002116803.1 or WP_017482245.1.
- Decanoyl-CoA + FAD + H+ ⇌ FADH2 + (2E)-Decenoyl-CoA in the cytosol. Decanoyl-CoA:(acceptor) 2,3-oxidoreductase (EC 1.3.3.6, 1.3.99.-, 1.3.99.13), encoded by WP_057090077.1 or WP_017481014.1 or WP_017481668.1 or WP_017481644.1 or WP_017482432.1 or WP_017481645.1 or WP_017481539.1 or WP_017481607.1 or WP_005073480.1 or WP_002120514.1 or WP_002114788.1 or WP_017481547.1 or WP_002116803.1 or WP_017482245.1.
- Glutaryl-CoA + FAD + H+ → Crotonyl-CoA + CO2 + FADH2 in the cytosol. Glutaryl-CoA:(acceptor) 2,3-oxidoreductase (decarboxylating) (EC 1.3.99.7), encoded by WP_017481014.1 or WP_017481668.1 or WP_017481644.1 or WP_017482432.1 or WP_017481645.1 or WP_017481539.1 or WP_017481607.1 or WP_005073480.1 or WP_002120514.1 or WP_002114788.1 or WP_017481547.1 or WP_002116803.1 or WP_017481256.1.
- Crotonyl-CoA + FADH2 → FAD + H+ + Butyryl-CoA in the cytosol. Butanoyl-CoA:oxygen 2-oxidoreductase (EC 1.3.3.6, 1.3.8.1, 1.3.99.-), encoded by WP_017480728.1 or WP_057090077.1 or WP_017481014.1 or WP_017481668.1 or WP_017481644.1 or WP_017482432.1 or WP_017481645.1 or WP_017481539.1 or WP_017481607.1 or WP_005073480.1 or WP_002120514.1 or WP_002114788.1 or WP_017481547.1 or WP_002116803.1 or WP_017482245.1 or WP_017482198.1.
- (S)-3-Hydroxybutyryl-CoA ⇌ H2O + Crotonyl-CoA in the cytosol. (S)-3-Hydroxybutanoyl-CoA hydro-lyase (EC 4.2.1.-, 4.2.1.17, 4.2.1.55), encoded by WP_107908812.1 or WP_017481541.1 or WP_005803029.1 or WP_032005705.1 or WP_017482394.1 or WP_017480564.1.
- FAD + H+ + Myristoyl-CoA ⇌ (2E)-Tetradecenoyl-CoA + FADH2 in the cytosol. Tetradecanoyl-CoA:(acceptor) 2,3-oxidoreductase (EC 1.3.3.6, 1.3.99.-, 1.3.99.13), encoded by WP_017481014.1 or WP_017481668.1 or WP_017481644.1 or WP_017482432.1 or WP_017481645.1 or WP_017481539.1 or WP_017481607.1 or WP_005073480.1 or WP_002120514.1 or WP_002114788.1 or WP_017481547.1 or WP_002116803.1 or WP_017482245.1.
- (S)-3-Hydroxybutyryl-CoA ⇌ (R)-3-Hydroxybutanoyl-CoA in the cytosol. (S)-3-Hydroxybutanoyl-CoA 3-epimerase (EC 5.1.2.3), encoded by WP_032005705.1 or WP_017482172.1.
- FAD + H+ + Palmitoyl-CoA ⇌ FADH2 + (2E)-Hexadecenoyl-CoA in the cytosol. Palmitoyl-CoA:oxygen 2-oxidoreductase (EC 1.3.3.6, 1.3.8.9, 1.3.99.-), encoded by WP_057090077.1 or WP_017481014.1 or WP_017481668.1 or WP_017481644.1 or WP_017482432.1 or WP_017481645.1 or WP_017481539.1 or WP_017481607.1 or WP_005073480.1 or WP_002120514.1 or WP_002114788.1 or WP_017481547.1 or WP_002116803.1 or WP_017482245.1.
- FAD + H+ + Hexanoyl-CoA ⇌ (2E)-Hexenoyl-CoA + FADH2 in the cytosol. Hexanoyl-CoA:(acceptor) 2,3-oxidoreductase (EC 1.3.3.6, 1.3.8.1, 1.3.99.-), encoded by WP_057090077.1 or WP_017481014.1 or WP_017481668.1 or WP_017481644.1 or WP_017482432.1 or WP_017481645.1 or WP_017481539.1 or WP_017481607.1 or WP_005073480.1 or WP_002120514.1 or WP_002114788.1 or WP_017481547.1 or WP_002116803.1 or WP_017482245.1 or WP_017482198.1.

Subsystem: Fatty Acid Degradation